One subsystem of AGORA2 Streptococcus pneumoniae GA44288, a genome-scale metabolic model of Streptococcus pneumoniae GA44288, version 2.01: 4 reactions and 6 genes.

1. acetolactate decarboxylase, EC 4.1.1.5
   (S)-2-Acetolactate + H+ -> (R)-Acetoin + CO2  (cytosol)
   Genes: SPAR81_RS09560

2. acetoin dehydrogenase complex, EC 2.3.1.190
   (R)-Acetoin + CoA + NAD+ <-> Acetaldehyde + Acetyl-CoA + H+ + NADH  (cytosol)
   Genes: SPAR81_RS08710 and SPAR81_RS08720 and SPAR81_RS08705 and SPAR81_RS08715

3. R R butanediol dehydrogenase, EC 1.1.1.4
   R R 2 3 Butanediol + NAD+ <-> (R)-Acetoin + H+ + NADH  (cytosol)
   Genes: SPAR81_RS05200

4. (S,S)-Butane-2,3-diol:NAD+ oxidoreductase, EC 1.1.1.76
   (S,S)-2,3-Butanediol + NAD+ <-> (S)-Acetoin + H+ + NADH  (cytosol)
   Genes: SPAR81_RS05200

Genes: SPAR81_RS09560, SPAR81_RS08710, SPAR81_RS08720, SPAR81_RS08705, SPAR81_RS08715, SPAR81_RS05200

Subsystem: Butanoate metabolism